D-Glutamine and D-glutamate metabolism in Faecalitalea cylindroides T2-87
Subsystem of 717960.3 (emmamglass/PATHGENN), a genome-scale metabolic model of Faecalitalea cylindroides T2-87. It holds 3 reactions and 5 genes.
The model file names no subsystems; reactions are grouped by the subsystem or pathway that their identifiers have in BiGG, VMH, KEGG or MetaCyc, so a group may be only a fragment of its pathway.
The model names genes by KEGG entries, such as euc:EC1_13210. These are probably homologs, not this organism's own genes.

1. UDP-N-acetylmuramate:L-alanine ligase (ADP-forming), EC 6.3.2.8
   L-Alanine + UDP-MurNAc + ATP → ADP + Phosphate + H+ + UDP-N-acetylmuramoyl-L-alanine  (cytosol)
   Genes: euc:EC1_13210 or metz:METMT2_0819

2. UDP-N-acetylmuramoyl-L-alanine:D-glutamate ligase(ADP-forming), EC 6.3.2.9
   UDP-N-acetylmuramoyl-L-alanine + D-Glutamate + ATP → UDP-N-acetylmuramoyl-L-alanyl-D-glutamate + ADP + Phosphate + H+  (cytosol)
   Genes: euc:EC1_02350

3. Glutamate Racemase, EC 5.1.1.3
   L-Glutamate ⇌ D-Glutamate  (cytosol)
   Genes: ciu:G4D55_15175 or fro:AALO17_16870